One subsystem of AGORA2 Escherichia coli G58 1, a genome-scale metabolic model of Escherichia coli G58 1, version 2.01: 44 reactions and 64 genes.

1. 1-Pyrroline-4-hydroxy-2-carboxylate aminohydrolase (decyclizing), EC 3.5.4.22
   1-Pyrroline-4-hydroxy-2-carboxylate + H2O + H+ <-> 2,5-Dioxopentanoate + Ammonium  (cytosol)
   Genes: BE95_RS18885

2. 5-deoxyadenosine nuclosidase
   5-Deoxyadenosine + H2O -> 5-deoxyribose + Adenine  (cytosol)

3. Trans-aconitate methyltransferase, EC 2.1.1.144
   trans-Aconitate + S-Adenosyl-L-methionine -> E-3-carboxy-2-pentenedioate 6-methyl ester + S-Adenosyl-L-homocysteine  (cytosol)
   Genes: WP_001286597.1 or BE95_RS13565

4. S-Adenosyl-L-methionine:[myelin-basic-protein]-arginine N-omega methyltransferase
   S-Adenosyl-L-methionine + [Myeline basic protein] L-arginine <-> S-Adenosyl-L-homocysteine + H+ + [Myeline basic protein] N(omega)-methyl-L-arginine  (cytosol)
   Genes: WP_000096011.1

5. acetylornithine transaminase, EC 2.6.1.11
   N(2)-acetyl-L-ornithine + 2-Oxoglutarate <-> 2-acetamido-5-oxopentanoate + L-glutamate  (cytosol)
   Genes: 754078.3.4336_7.peg

6. glutamate 5-kinase, EC 2.7.2.11
   ATP + L-glutamate -> ADP + L-Glutamate 5-phosphate  (cytosol)
   Genes: 754078.3.397.peg

7. Glutamate-5-semialdehyde dehydrogenase, reversible, EC 1.2.1.41
   L-Glutamate 5-phosphate + H+ + NADPH <-> L-Glutamate 5-semialdehyde + NADP+ + phosphate  (cytosol)
   Genes: BE95_RS19650

8. ornithine transacetylase, EC 2.3.1.35
   N(2)-acetyl-L-ornithine + L-glutamate <-> N-acetyl-L-glutamate(2-) + Ornithine  (cytosol)
   Genes: 754078.3.4335.peg

9. acetylglutamate kinase, EC 2.7.2.8
   N-acetyl-L-glutamate(2-) + ATP -> N-acetyl-L-gamma-glutamyl phosphate(3-) + ADP  (cytosol)
   Genes: (BE95_RS02225 or WP_001375338.1) or (BE95_RS02225 or WP_001375338.1)

10. L-Arginine:glycine amidinotransferase
   4-Aminobutanoate + L-arginine <-> 4-Guanidinobutanoate + Ornithine  (cytosol)
   Genes: BE95_RS09310 or BE95_RS20885 or WP_000130189.1 or BE95_RS02285 or BE95_RS16885

11. 4-Guanidinobutanoate amidinohydrolase
   4-Guanidinobutanoate + H2O <-> 4-Aminobutanoate + Urea  (cytosol)
   Genes: WP_001301240.1 or BE95_RS19225

12. Adenosylmethionine Decarboxylase, EC 4.1.1.50
   S-Adenosyl-L-methionine + H+ -> S-Adenosylmethioninamine + CO2  (cytosol)
   Genes: BE95_RS20365

13. allophanate hydrolase, EC 3.5.1.54
   Allophanate + H2O + 3 H+ -> 2 CO2 + 2 Ammonium  (cytosol)
   Genes: WP_000912724.1 or (BE95_RS17415 and BE95_RS17420)

14. amidase, EC 3.5.1.4
   4-Guanidinobutanamide + H2O -> 4-Guanidinobutanoate + Ammonium  (cytosol)
   Genes: BE95_RS19770

15. amidase, EC 3.5.1.4
   H2O + 2-Phenylacetamide -> Ammonium + phenylacetate  (cytosol)
   Genes: BE95_RS19770

16. amidase, EC 3.5.1.4
   Acetamide + H2O -> Acetate + Ammonium  (cytosol)
   Genes: BE95_RS19770

17. amidase, EC 3.5.1.4
   Acrylamide + H2O -> acrylate + Ammonium  (cytosol)
   Genes: BE95_RS19770

18. arginine decarboxylase, EC 4.1.1.19
   L-arginine + H+ -> agmatinium(2+) + CO2  (cytosol)
   Genes: BE95_RS01440 or BE95_RS07095 or (WP_001300904.1 or WP_000978651.1)

19. agmatinase, EC 3.5.3.11
   agmatinium(2+) + H2O -> Putrescine + Urea  (cytosol)
   Genes: WP_000105566.1 or BE95_RS07100

20. Spermidine:putrescine 4-aminobutyltransferase
   Putrescine + Spermidine <-> trimethylenediaminium + Homospermidine  (cytosol)
   Genes: WP_001295694.1 or BE95_RS02325

21. Putrescine:putrescine 4-aminobutyltransferase (ammonia-forming)
   2 Putrescine <-> Homospermidine + Ammonium  (cytosol)
   Genes: WP_001295694.1 or BE95_RS02325

22. Putrescine Transaminase, EC 2.6.1.29
   2-Oxoglutarate + Putrescine -> 4-Aminobutanal + L-glutamate  (cytosol)
   Genes: BE95_RS06585 or WP_001375279.1

23. Arginine racemase
   L-arginine <-> D-arginine  (cytosol)
   Genes: BE95_RS09800 or BE95_RS02810

24. Arginine succinyltransferase, EC 2.3.1.109
   L-arginine + Succinyl-CoA -> CoA + H+ + N2-Succinyl-L-arginine  (cytosol)
   Genes: WP_000989419.1 or BE95_RS12505

25. Succinylarginine dihydrolase, EC 2.6.1.69
   2 H2O + 2 H+ + N2-Succinyl-L-arginine -> CO2 + 2 Ammonium + N2-Succinyl-L-ornithine  (cytosol)
   Genes: WP_000994973.1 or BE95_RS12515

26. Succinylornithine transaminase, EC 2.6.1.81
   2-Oxoglutarate + N2-Succinyl-L-ornithine -> L-glutamate + N2-Succinyl-L-glutamate 5-semialdehyde  (cytosol)
   Genes: BE95_RS12500

27. Succinylglutamic semialdehyde dehydrogenase, EC 1.2.1.71
   H2O + NAD+ + N2-Succinyl-L-glutamate 5-semialdehyde -> 2 H+ + NADH + N2-Succinyl-L-glutamate  (cytosol)
   Genes: BE95_RS12510

28. Succinylglutamate desuccinylase, EC 3.5.1.96
   H2O + N2-Succinyl-L-glutamate -> L-glutamate + Succinate  (cytosol)
   Genes: (WP_000368506.1 or BE95_RS12520) or (BE95_RS12520 or WP_000368506.1)

29. Carbamate kinase
   ATP + CO2 + Ammonium -> ADP + Carbamoyl phosphate + 2 H+  (cytosol)
   Genes: BE95_RS18370 or BE95_RS19285 or WP_000855378.1

30. N-acetylornithine carbamoyltransferase, EC 2.1.3.9
   N(2)-acetyl-L-ornithine + Carbamoyl phosphate -> N-Acetyl-L-citrulline + phosphate  (cytosol)
   Genes: BE95_RS07110 or BE95_RS09305 or WP_000087280.1 or WP_000098614.1

31. Creatinine iminohydrolase
   creatinine + H2O + H+ <-> N-Methylhydantoin + Ammonium  (cytosol)
   Genes: WP_001176295.1 or BE95_RS14575

32. L-Erythro-4-Hydroxyglutamate:2-Oxoglutarate Aminotransferase, EC 2.6.1.1
   2-Oxoglutarate + erythro-4-hydroxy-L-glutamate(1-) -> 4-hydroxy-2-oxoglutarate(2-) + L-glutamate  (cytosol)
   Genes: BE95_RS16330 or WP_000462687.1

33. 2-dehydro-3-deoxy-phosphogluconate aldolase, EC 4.1.2.14
   4-hydroxy-2-oxoglutarate(2-) <-> glyoxylate + Pyruvate  (cytosol)
   Genes: (BE95_RS11995 and BE95_RS11995) or BE95_RS11995

34. gamma-glutamyl-gamma aminobutyric acid dehydrogenase, EC 1.2.1.-
   gamma-glutamyl-gamma-butyraldehyde + H2O + NADP+ <-> gamma-glutamyl-gamma aminobutyric acid + 2 H+ + NADPH  (cytosol)
   Genes: BE95_RS14460 or (BE95_RS04885 or WP_000799956.1)

35. Gamma-glutamyl-gamma aminobutyric acid dehydrogenase, NAD, EC 1.2.1.-
   gamma-glutamyl-gamma-butyraldehyde + H2O + NAD+ <-> gamma-glutamyl-gamma aminobutyric acid + 2 H+ + NADH  (cytosol)
   Genes: BE95_RS14460 or (BE95_RS04885 or WP_000799956.1)

36. methylthioadenosine nucleosidase, EC 3.2.2.16
   5-Methylthioadenosine + H2O -> 5-Methylthio-D-ribose + Adenine  (cytosol)
   Genes: BE95_RS20180 and BE95_RS20180

37. L-ProlineNADP+ 5-oxidoreductase, EC 1.5.1.2
   NADP+ + L-proline <-> 1-Pyrroline-5-carboxylate + 2 H+ + NADPH  (cytosol)
   Genes: BE95_RS19010 or WP_001295331.1

38. L-ProlineNAD+ 5-Oxidoreductase, EC 1.5.1.2, 1.5.99.8
   NAD+ + L-proline -> 1-Pyrroline-5-carboxylate + 2 H+ + NADH  (cytosol)
   Genes: BE95_RS19010 or WP_001295331.1

39. Proline Dehydrogenase, EC 1.5.-.-, 1.5.99.8
   FAD + L-proline -> 1-Pyrroline-5-carboxylate + FADH2 + H+  (cytosol)
   Genes: BE95_RS15925

40. Proline dehydrogenase (trans-4-Hydroxy-L-proline), EC 1.5.99.8
   trans-4-hydroxy-L-proline + FAD <-> L-1-Pyrroline-3-hydroxy-5-carboxylate + FADH2 + H+  (cytosol)
   Genes: BE95_RS15925

41. Glutathionylspermidine amidase, EC 3.5.1.78
   Glutathionylspermidine + H2O -> Reduced glutathione + Spermidine  (cytosol)
   Genes: BE95_RS06965

42. Glutathionylspermidine synthetase, EC 6.3.1.8
   ATP + Reduced glutathione + Spermidine -> ADP + Glutathionylspermidine + H+ + phosphate  (cytosol)
   Genes: BE95_RS06965

43. Spermidine acetyltransferase, EC 2.3.1.57
   Acetyl-CoA + Spermidine -> N(1)-acetylspermidinium(2+) + CoA + H+  (cytosol)
   Genes: WP_001138581.1 or BE95_RS13285

44. Spermidine acetyltransferase (N8), EC 2.3.1.57, 2.6.1.29
   Acetyl-CoA + Spermidine -> CoA + H+ + N(8)-acetylspermidinium(2+)  (cytosol)
   Genes: WP_001138581.1 or BE95_RS13285

Subsystem: Arginine and proline metabolism